A KEGG organism pathway
Organism: Gimesia maris (Prokaryotes > Bacteria > Planctomycetota > Gimesia)
The steps and any description are KEGG's general ones. This genome's genes are matched to them by orthology.

Reaction sequence 1
1) Pyruvate => (S)-2-Acetolactate. (S)-2-Acetolactate + CO2 <=> 2 Pyruvate (R00226, EC 2.2.1.6). Catalysed by acetolactate synthase I/II/III large subunit: ilvG (GmarT_57000); acetolactate synthase I/III small subunit: ilvH (GmarT_30660).
2) (S)-2-Acetolactate <=> 3-Hydroxy-3-methyl-2-oxobutanoic acid (R05071, EC 1.1.1.86). Catalysed by ketol-acid reductoisomerase: ilvC (GmarT_30670).
3) 3-Hydroxy-3-methyl-2-oxobutanoic acid => (R)-2,3-Dihydroxy-3-methylbutanoate. (R)-2,3-Dihydroxy-3-methylbutanoate + NADP+ <=> 3-Hydroxy-3-methyl-2-oxobutanoic acid + NADPH + H+ (R04440, EC 1.1.1.86). Catalysed by ketol-acid reductoisomerase: ilvC.
* Alternative to steps 2-3: (S)-2-Acetolactate => (R)-2,3-Dihydroxy-3-methylbutanoate. (R)-2,3-Dihydroxy-3-methylbutanoate + NADP+ <=> (S)-2-Acetolactate + NADPH + H+ (R04439, EC 1.1.1.86). Catalysed by ketol-acid reductoisomerase: ilvC.
4) (R)-2,3-Dihydroxy-3-methylbutanoate => 3-Methyl-2-oxobutanoic acid. (R)-2,3-Dihydroxy-3-methylbutanoate <=> 3-Methyl-2-oxobutanoic acid + H2O (R04441, EC 4.2.1.9). Catalysed by dihydroxy-acid dehydratase: ilvD_1 (GmarT_36040), ilvD_2 (GmarT_55340).
5) 3-Methyl-2-oxobutanoic acid <=> L-Valine. L-Valine + 2-Oxoglutarate <=> 3-Methyl-2-oxobutanoic acid + L-Glutamate (R01214, EC 2.6.1.42). Catalysed by branched-chain amino acid aminotransferase: ilvE_1 (GmarT_02640), dat (GmarT_30120), ilvE_2 (GmarT_40610).
6) New starting compound: 2-Oxobutanoate => (S)-2-Aceto-2-hydroxybutanoate. Pyruvate + 2-Oxobutanoate <=> (S)-2-Aceto-2-hydroxybutanoate + CO2 (R08648, EC 2.2.1.6). Catalysed by acetolactate synthase I/II/III large subunit: ilvG; acetolactate synthase I/III small subunit: ilvH.
7) (S)-2-Aceto-2-hydroxybutanoate <=> (R)-3-Hydroxy-3-methyl-2-oxopentanoate (R05069, EC 1.1.1.86). Catalysed by ketol-acid reductoisomerase: ilvC.
8) (R)-3-Hydroxy-3-methyl-2-oxopentanoate => (R)-2,3-Dihydroxy-3-methylpentanoate. (R)-2,3-Dihydroxy-3-methylpentanoate + NADP+ <=> (R)-3-Hydroxy-3-methyl-2-oxopentanoate + NADPH + H+ (R05068, EC 1.1.1.86). Catalysed by ketol-acid reductoisomerase: ilvC.
9) (R)-2,3-Dihydroxy-3-methylpentanoate => (S)-3-Methyl-2-oxopentanoic acid. (R)-2,3-Dihydroxy-3-methylpentanoate <=> (S)-3-Methyl-2-oxopentanoic acid + H2O (R05070, EC 4.2.1.9). Catalysed by dihydroxy-acid dehydratase: ilvD_1, ilvD_2.
10) (S)-3-Methyl-2-oxopentanoic acid <=> L-Isoleucine. L-Isoleucine + 2-Oxoglutarate <=> (S)-3-Methyl-2-oxopentanoic acid + L-Glutamate (R02199, EC 2.6.1.42). Catalysed by branched-chain amino acid aminotransferase: ilvE_1, dat, ilvE_2.

Reaction sequence 2
1) L-Aspartate => 4-Phospho-L-aspartate. ATP + L-Aspartate <=> ADP + 4-Phospho-L-aspartate (R00480, EC 2.7.2.4). Catalysed by aspartate kinase: yclM (GmarT_17610), lysC (GmarT_24560).
2) 4-Phospho-L-aspartate => L-Aspartate 4-semialdehyde. L-Aspartate 4-semialdehyde + Orthophosphate + NADP+ <=> 4-Phospho-L-aspartate + NADPH + H+ (R02291, EC 1.2.1.11). Catalysed by aspartate-semialdehyde dehydrogenase: asd2 (GmarT_22690).
3) L-Aspartate 4-semialdehyde => (2S,4S)-4-Hydroxy-2,3,4,5-tetrahydrodipicolinate. L-Aspartate 4-semialdehyde + Pyruvate <=> (2S,4S)-4-Hydroxy-2,3,4,5-tetrahydrodipicolinate + H2O (R10147, EC 4.3.3.7). Catalysed by 4-hydroxy-tetrahydrodipicolinate synthase: GmarT_11550, dapA_1 (GmarT_12120), dapA_2 (GmarT_15440), dapA_3 (GmarT_30090).
4) (2S,4S)-4-Hydroxy-2,3,4,5-tetrahydrodipicolinate => 2,3,4,5-Tetrahydrodipicolinate. 2,3,4,5-Tetrahydrodipicolinate + NAD+ + H2O <=> (2S,4S)-4-Hydroxy-2,3,4,5-tetrahydrodipicolinate + NADH + H+ (R04198, EC 1.17.1.8). Catalysed by 4-hydroxy-tetrahydrodipicolinate reductase: dapB (GmarT_04950). Alternatively: 2,3,4,5-Tetrahydrodipicolinate + NADP+ + H2O <=> (2S,4S)-4-Hydroxy-2,3,4,5-tetrahydrodipicolinate + NADPH + H+ (R04199, EC 1.17.1.8). Catalysed by 4-hydroxy-tetrahydrodipicolinate reductase: dapB.
5) 2,3,4,5-Tetrahydrodipicolinate => LL-2,6-Diaminoheptanedioate. LL-2,6-Diaminoheptanedioate + 2-Oxoglutarate <=> 2,3,4,5-Tetrahydrodipicolinate + L-Glutamate + H2O (R07613, EC 2.6.1.83). Catalysed by LL-diaminopimelate aminotransferase: dapL (GmarT_60390).
6) LL-2,6-Diaminoheptanedioate <=> meso-2,6-Diaminoheptanedioate (R02735, EC 5.1.1.7). Catalysed by diaminopimelate epimerase: dapF (GmarT_56400).
7) meso-2,6-Diaminoheptanedioate => L-Lysine. meso-2,6-Diaminoheptanedioate <=> L-Lysine + CO2 (R00451, EC 4.1.1.20). Catalysed by diaminopimelate decarboxylase: lysA_1 (GmarT_03600), lysA_2 (GmarT_22680).

Reaction sequence 3
1) Phosphoenolpyruvate + D-Erythrose 4-phosphate => 2-Dehydro-3-deoxy-D-arabino-heptonate 7-phosphate. Phosphoenolpyruvate + D-Erythrose 4-phosphate + H2O <=> 2-Dehydro-3-deoxy-D-arabino-heptonate 7-phosphate + Orthophosphate (R01826, EC 2.5.1.54). Catalysed by 3-deoxy-7-phosphoheptulonate synthase: aroF_1 (GmarT_00790); 3-deoxy-7-phosphoheptulonate synthase: aroF_2 (GmarT_39150).
2) 2-Dehydro-3-deoxy-D-arabino-heptonate 7-phosphate => 3-Dehydroquinate. 2-Dehydro-3-deoxy-D-arabino-heptonate 7-phosphate <=> 3-Dehydroquinate + Orthophosphate (R03083, EC 4.2.3.4). Catalysed by 3-dehydroquinate synthase: aroB (GmarT_48650).
3) 3-Dehydroquinate => 3-Dehydroshikimate. 3-Dehydroquinate <=> 3-Dehydroshikimate + H2O (R03084, EC 4.2.1.10). Catalysed by 3-dehydroquinate dehydratase / shikimate dehydrogenase: aroE_1 (GmarT_03430), aroE_2 (GmarT_10420).
4) 3-Dehydroshikimate => Shikimate. Shikimate + NADP+ <=> 3-Dehydroshikimate + NADPH + H+ (R02413, EC 1.1.1.25). Catalysed by 3-dehydroquinate dehydratase / shikimate dehydrogenase: aroE_1, aroE_2.
5) Shikimate => Shikimate 3-phosphate. ATP + Shikimate <=> ADP + Shikimate 3-phosphate (R02412, EC 2.7.1.71). Catalysed by shikimate kinase: aroK_1 (GmarT_00800), aroK_2 (GmarT_10430).
6) Shikimate 3-phosphate => 5-O-(1-Carboxyvinyl)-3-phosphoshikimate. Phosphoenolpyruvate + Shikimate 3-phosphate <=> Orthophosphate + 5-O-(1-Carboxyvinyl)-3-phosphoshikimate (R03460, EC 2.5.1.19). Catalysed by 3-phosphoshikimate 1-carboxyvinyltransferase: aroA (GmarT_43340).
7) 5-O-(1-Carboxyvinyl)-3-phosphoshikimate => Chorismate. 5-O-(1-Carboxyvinyl)-3-phosphoshikimate <=> Chorismate + Orthophosphate (R01714, EC 4.2.3.5). Catalysed by chorismate synthase: aroC (GmarT_50300).

Reaction sequence 4
1) L-Glutamate => N-Acetyl-L-glutamate. Acetyl-CoA + L-Glutamate <=> CoA + N-Acetyl-L-glutamate (R00259, EC 2.3.1.1). Catalysed by amino-acid N-acetyltransferase: GmarT_48600; glutamate N-acetyltransferase / amino-acid N-acetyltransferase: argJ (GmarT_13050).
2) N-Acetyl-L-glutamate => N-Acetyl-L-glutamate 5-phosphate. ATP + N-Acetyl-L-glutamate <=> ADP + N-Acetyl-L-glutamate 5-phosphate (R02649, EC 2.7.2.8). Catalysed by acetylglutamate kinase: argB (GmarT_38950).
3) N-Acetyl-L-glutamate 5-phosphate => N-Acetyl-L-glutamate 5-semialdehyde. N-Acetyl-L-glutamate 5-semialdehyde + Orthophosphate + NADP+ <=> N-Acetyl-L-glutamate 5-phosphate + NADPH + H+ (R03443, EC 1.2.1.38). Catalysed by N-acetyl-gamma-glutamyl-phosphate reductase: argC (GmarT_13040).
4) N-Acetyl-L-glutamate 5-semialdehyde => N-Acetylornithine. N-Acetylornithine + 2-Oxoglutarate <=> N-Acetyl-L-glutamate 5-semialdehyde + L-Glutamate (R02283, EC 2.6.1.11). Catalysed by acetylornithine/N-succinyldiaminopimelate aminotransferase: argD (GmarT_44340).
5) N-Acetylornithine => L-Ornithine. N-Acetylornithine + H2O <=> Acetate + L-Ornithine (R00669, EC 3.5.1.16). Catalysed by acetylornithine deacetylase: argE_1 (GmarT_25570). Alternatively: N-Acetylornithine + L-Glutamate <=> L-Ornithine + N-Acetyl-L-glutamate (R02282, EC 2.3.1.35). Catalysed by glutamate N-acetyltransferase / amino-acid N-acetyltransferase: argJ.

Reaction sequence 5
1) Glycerone phosphate <=> D-Glyceraldehyde 3-phosphate. D-Glyceraldehyde 3-phosphate <=> Glycerone phosphate (R01015, EC 5.3.1.1). Catalysed by triosephosphate isomerase (TIM): GmarT_20920.
2) D-Glyceraldehyde 3-phosphate <=> 3-Phospho-D-glyceroyl phosphate. D-Glyceraldehyde 3-phosphate + Orthophosphate + NAD+ <=> 3-Phospho-D-glyceroyl phosphate + NADH + H+ (R01061, EC 1.2.1.12). Catalysed by glyceraldehyde 3-phosphate dehydrogenase (phosphorylating): gapA (GmarT_25300).
3) 3-Phospho-D-glyceroyl phosphate <=> 3-Phospho-D-glycerate. ATP + 3-Phospho-D-glycerate <=> ADP + 3-Phospho-D-glyceroyl phosphate (R01512, EC 2.7.2.3). Catalysed by phosphoglycerate kinase: pgk (GmarT_04920).
4) 3-Phospho-D-glycerate <=> 2-Phospho-D-glycerate. 2-Phospho-D-glycerate <=> 3-Phospho-D-glycerate (R01518, EC 5.4.2.12). Catalysed by 2,3-bisphosphoglycerate-independent phosphoglycerate mutase: GmarT_49550, GmarT_60010.
5) 2-Phospho-D-glycerate <=> Phosphoenolpyruvate. 2-Phospho-D-glycerate <=> Phosphoenolpyruvate + H2O (R00658, EC 4.2.1.11). Catalysed by enolase 1/2/3: eno_1 (GmarT_34890), eno_2 (GmarT_57620).
6) Phosphoenolpyruvate => Pyruvate. ATP + Pyruvate <=> ADP + Phosphoenolpyruvate (R00200, EC 2.7.1.40). Catalysed by pyruvate kinase: pyk (GmarT_57340).

Reaction sequence 6
1) D-Fructose 6-phosphate + D-Glyceraldehyde 3-phosphate <=> D-Erythrose 4-phosphate + D-Xylulose 5-phosphate (R01067, EC 2.2.1.1). Catalysed by transketolase: tkt (GmarT_41680), dxs_2 (GmarT_53630), tktA (GmarT_53640).
2) D-Erythrose 4-phosphate + D-Fructose 6-phosphate <=> Sedoheptulose 7-phosphate + D-Glyceraldehyde 3-phosphate. Sedoheptulose 7-phosphate + D-Glyceraldehyde 3-phosphate <=> D-Erythrose 4-phosphate + D-Fructose 6-phosphate (R08575, EC 2.2.1.2). Catalysed by transaldolase: tal_1 (GmarT_52590).
3) Sedoheptulose 7-phosphate + D-Glyceraldehyde 3-phosphate <=> D-Ribose 5-phosphate + D-Xylulose 5-phosphate (R01641, EC 2.2.1.1). Catalysed by transketolase: tkt, dxs_2, tktA.
4) D-Xylulose 5-phosphate <=> D-Ribulose 5-phosphate. D-Ribulose 5-phosphate <=> D-Xylulose 5-phosphate (R01529, EC 5.1.3.1). Catalysed by ribulose-phosphate 3-epimerase: rpe (GmarT_25290).
5) D-Ribulose 5-phosphate <=> D-Ribose 5-phosphate. D-Ribose 5-phosphate <=> D-Ribulose 5-phosphate (R01056, EC 5.3.1.6). Catalysed by ribose 5-phosphate isomerase B: rpiB (GmarT_07360), ywlF (GmarT_12060).

Reaction sequence 7
1) Oxaloacetate + Acetyl-CoA => Citrate. Citrate + CoA <=> Acetyl-CoA + H2O + Oxaloacetate (R00351, EC 2.3.3.1, 2.3.3.5). Catalysed by citrate synthase: citZ_2 (GmarT_54180); 2-methylcitrate synthase: citZ_2 (GmarT_54180), citZ_1 (GmarT_47620).
2) Citrate => Isocitrate. Citrate <=> cis-Aconitate + H2O (R01325, EC 4.2.1.3). Catalysed by aconitate hydratase A / 2-methylisocitrate dehydratase: acn (GmarT_12210). Then: Isocitrate <=> cis-Aconitate + H2O (R01900, EC 4.2.1.3). Catalysed by aconitate hydratase A / 2-methylisocitrate dehydratase: acn. Alternatively: Citrate <=> Isocitrate (R01324, EC 4.2.1.3). Catalysed by aconitate hydratase A / 2-methylisocitrate dehydratase: acn.
3) Isocitrate => 2-Oxoglutarate. Isocitrate + NAD+ <=> 2-Oxoglutarate + CO2 + NADH + H+ (R00709, EC 1.1.1.41). Catalysed by isocitrate dehydrogenase (NAD+): icd (GmarT_60040).

Reaction sequence 8
1) L-Glutamate => L-Glutamyl 5-phosphate. ATP + L-Glutamate <=> ADP + L-Glutamyl 5-phosphate (R00239, EC 2.7.2.11). Catalysed by glutamate 5-kinase: proB (GmarT_54080).
2) L-Glutamyl 5-phosphate => L-Glutamate 5-semialdehyde. L-Glutamate 5-semialdehyde + Orthophosphate + NADP+ <=> L-Glutamyl 5-phosphate + NADPH + H+ (R03313, EC 1.2.1.41). Catalysed by glutamate-5-semialdehyde dehydrogenase: proA_1 (GmarT_12890).
3) L-Glutamate 5-semialdehyde => (S)-1-Pyrroline-5-carboxylate. L-Glutamate 5-semialdehyde <=> (S)-1-Pyrroline-5-carboxylate + H2O (R03314). Non-enzymatic.
4) (S)-1-Pyrroline-5-carboxylate => L-Proline. L-Proline + NADP+ <=> (S)-1-Pyrroline-5-carboxylate + NADPH + H+ (R01251, EC 1.5.1.2). Catalysed by pyrroline-5-carboxylate reductase: proC (GmarT_04680).

Reaction sequence 9
1) Carbamoyl phosphate + L-Ornithine => L-Citrulline. Carbamoyl phosphate + L-Ornithine <=> Orthophosphate + L-Citrulline (R01398, EC 2.1.3.3). Catalysed by ornithine carbamoyltransferase: argF (GmarT_44330).
2) L-Citrulline + L-Aspartate => N-(L-Arginino)succinate. ATP + L-Citrulline + L-Aspartate <=> AMP + Diphosphate + N-(L-Arginino)succinate (R01954, EC 6.3.4.5). Catalysed by argininosuccinate synthase: argG (GmarT_04210).
3) N-(L-Arginino)succinate => L-Arginine + Fumarate. N-(L-Arginino)succinate <=> Fumarate + L-Arginine (R01086, EC 4.3.2.1). Catalysed by argininosuccinate lyase: GmarT_36530.

Reaction sequence 10
1) L-Serine => O-Acetyl-L-serine. L-Serine + Acetyl-CoA <=> O-Acetyl-L-serine + CoA (R00586, EC 2.3.1.30). Catalysed by serine O-acetyltransferase: cysE_1 (GmarT_33320), cysE_2 (GmarT_55490).
2) O-Acetyl-L-serine + Hydrogen sulfide => L-Cysteine. O-Acetyl-L-serine + Hydrogen sulfide <=> L-Cysteine + Acetate (R00897, EC 2.5.1.47). Catalysed by cysteine synthase: cysK (GmarT_59150).

Reaction sequence 11 (genes listed for only part of it)
1) 5-Phospho-alpha-D-ribose 1-diphosphate => 1-(5-Phospho-D-ribosyl)-ATP. 1-(5-Phospho-D-ribosyl)-ATP + Diphosphate <=> ATP + 5-Phospho-alpha-D-ribose 1-diphosphate (R01071, EC 2.4.2.17). Catalysed by ATP phosphoribosyltransferase: hisG (GmarT_46950).
2) 1-(5-Phospho-D-ribosyl)-ATP => Phosphoribosyl-AMP. Reaction R04035. No gene is listed for this step.
3) Phosphoribosyl-AMP => 5-(5-Phospho-D-ribosylaminoformimino)-1-(5-phosphoribosyl)-imidazole-4-carboxamide. Phosphoribosyl-AMP + H2O <=> 5-(5-Phospho-D-ribosylaminoformimino)-1-(5-phosphoribosyl)-imidazole-4-carboxamide (R04037, EC 3.5.4.19). Catalysed by phosphoribosyl-AMP cyclohydrolase: GmarT_60080.
4) 5-(5-Phospho-D-ribosylaminoformimino)-1-(5-phosphoribosyl)-imidazole-4-carboxamide <=> N-(5'-Phospho-D-1'-ribulosylformimino)-5-amino-1-(5''-phospho-D-ribosyl)-4-imidazolecarboxamide (R04640, EC 5.3.1.16). Catalysed by phosphoribosylformimino-5-aminoimidazole carboxamide ribotide isomerase: GmarT_07620, hisA (GmarT_10610).
5) N-(5'-Phospho-D-1'-ribulosylformimino)-5-amino-1-(5''-phospho-D-ribosyl)-4-imidazolecarboxamide => D-erythro-1-(Imidazol-4-yl)glycerol 3-phosphate. N-(5'-Phospho-D-1'-ribulosylformimino)-5-amino-1-(5''-phospho-D-ribosyl)-4-imidazolecarboxamide + L-Glutamine <=> D-erythro-1-(Imidazol-4-yl)glycerol 3-phosphate + 1-(5'-Phosphoribosyl)-5-amino-4-imidazolecarboxamide + L-Glutamate (R04558, EC 4.3.2.10). Catalysed by imidazole glycerol-phosphate synthase subunit HisF: hisF (GmarT_02390); imidazole glycerol-phosphate synthase subunit HisH: hisH1 (GmarT_10600).
6) D-erythro-1-(Imidazol-4-yl)glycerol 3-phosphate => 3-(Imidazol-4-yl)-2-oxopropyl phosphate. D-erythro-1-(Imidazol-4-yl)glycerol 3-phosphate <=> 3-(Imidazol-4-yl)-2-oxopropyl phosphate + H2O (R03457, EC 4.2.1.19). Catalysed by imidazoleglycerol-phosphate dehydratase: hisB (GmarT_06570).
7) 3-(Imidazol-4-yl)-2-oxopropyl phosphate => L-Histidinol phosphate. L-Histidinol phosphate + 2-Oxoglutarate <=> 3-(Imidazol-4-yl)-2-oxopropyl phosphate + L-Glutamate (R03243, EC 2.6.1.9). Catalysed by histidinol-phosphate aminotransferase: hisC (GmarT_06560).
8) L-Histidinol phosphate => L-Histidinol. L-Histidinol phosphate + H2O <=> L-Histidinol + Orthophosphate (R03013, EC 3.1.3.15). Catalysed by histidinol-phosphatase: hisN_2 (GmarT_24780).
9) L-Histidinol => L-Histidinal. L-Histidinol + NAD+ <=> L-Histidinal + NADH + H+ (R03012, EC 1.1.1.23). Catalysed by histidinol dehydrogenase: hisD (GmarT_22560).
10) L-Histidinal => L-Histidine. L-Histidinal + H2O + NAD+ <=> L-Histidine + NADH + H+ (R01163, EC 1.1.1.23). Catalysed by histidinol dehydrogenase: hisD.

Reaction sequence 12 (genes listed for only part of it)
1) L-Aspartate => 4-Phospho-L-aspartate. Reaction R00480 (yclM, lysC), as in step 1 of reaction sequence 2.
2) 4-Phospho-L-aspartate => L-Aspartate 4-semialdehyde. Reaction R02291 (asd2), as in step 2 of reaction sequence 2.
3) L-Aspartate 4-semialdehyde => L-Homoserine. L-Homoserine + NAD+ <=> L-Aspartate 4-semialdehyde + NADH + H+ (R01773, EC 1.1.1.3). Catalysed by homoserine dehydrogenase: hom (GmarT_04010). Alternatively: L-Homoserine + NADP+ <=> L-Aspartate 4-semialdehyde + NADPH + H+ (R01775, EC 1.1.1.3). Catalysed by homoserine dehydrogenase: hom.
4) L-Homoserine => O-Succinyl-L-homoserine. Succinyl-CoA + L-Homoserine <=> CoA + O-Succinyl-L-homoserine (R01777, EC 2.3.1.46). Catalysed by homoserine O-acetyltransferase/O-succinyltransferase: metX (GmarT_46720).
5) O-Succinyl-L-homoserine => L-Cystathionine. Reaction R03260. No gene is listed for this step.
6) From the product of step 3: L-Homoserine => O-Phospho-L-homoserine. Reaction R01771. No gene is listed for this step.
7) O-Phospho-L-homoserine => L-Cystathionine. Reaction R13363. No gene is listed for this step.
8) L-Cystathionine => L-Homocysteine. Reaction R01286. No gene is listed for this step.
9) L-Homocysteine => L-Methionine. 5-Methyltetrahydrofolate + L-Homocysteine <=> Tetrahydrofolate + L-Methionine (R00946, EC 2.1.1.13). Catalysed by 5-methyltetrahydrofolate--homocysteine methyltransferase: metH (GmarT_31390). Alternatively: 5-Methyltetrahydropteroyltri-L-glutamate + L-Homocysteine <=> Tetrahydropteroyltri-L-glutamate + L-Methionine (R04405, EC 2.1.1.14). Catalysed by 5-methyltetrahydropteroyltriglutamate--homocysteine methyltransferase: metE (GmarT_08430).

Reaction sequence 13
1) Chorismate => Anthranilate. Chorismate + Ammonia <=> Anthranilate + Pyruvate + H2O (R00985, EC 4.1.3.27). Catalysed by anthranilate synthase component I: trpE (GmarT_47260). Alternatively: Chorismate + L-Glutamine <=> Anthranilate + Pyruvate + L-Glutamate (R00986, EC 4.1.3.27). Catalysed by anthranilate synthase component I: trpE.
2) Anthranilate => N-(5-Phospho-D-ribosyl)anthranilate. N-(5-Phospho-D-ribosyl)anthranilate + Diphosphate <=> Anthranilate + 5-Phospho-alpha-D-ribose 1-diphosphate (R01073, EC 2.4.2.18). Catalysed by anthranilate phosphoribosyltransferase: trpD (GmarT_39630).
3) N-(5-Phospho-D-ribosyl)anthranilate <=> 1-(2-Carboxyphenylamino)-1-deoxy-D-ribulose 5-phosphate (R03509, EC 5.3.1.24). Catalysed by phosphoribosylanthranilate isomerase: trpF (GmarT_35170).
4) 1-(2-Carboxyphenylamino)-1-deoxy-D-ribulose 5-phosphate => Indoleglycerol phosphate. 1-(2-Carboxyphenylamino)-1-deoxy-D-ribulose 5-phosphate <=> Indoleglycerol phosphate + CO2 + H2O (R03508, EC 4.1.1.48). Catalysed by indole-3-glycerol phosphate synthase: trpC (GmarT_59400).
5) Indoleglycerol phosphate => L-Tryptophan. L-Serine + Indoleglycerol phosphate <=> L-Tryptophan + D-Glyceraldehyde 3-phosphate + H2O (R02722, EC 4.2.1.20). Catalysed by tryptophan synthase alpha chain: trpA (GmarT_06400); tryptophan synthase beta chain: trpB (GmarT_06410).

Reaction sequence 14
1) Chorismate <=> Prephenate (R01715, EC 5.4.99.5). Catalysed by chorismate mutase: aroH (GmarT_11620); chorismate mutase / prephenate dehydratase: pheA (GmarT_20930).
2) Prephenate => Phenylpyruvate. Prephenate <=> Phenylpyruvate + H2O + CO2 (R01373, EC 4.2.1.51). Catalysed by chorismate mutase / prephenate dehydratase: pheA.
3) Phenylpyruvate => L-Phenylalanine. L-Phenylalanine + 2-Oxoglutarate <=> Phenylpyruvate + L-Glutamate (R00694, EC 2.6.1.1, 2.6.1.9). Catalysed by aspartate aminotransferase: GmarT_39360, GmarT_46880; histidinol-phosphate aminotransferase: hisC.

Reaction sequence 15 (genes listed for only part of it)
1) D-Ribulose 5-phosphate + Formaldehyde <=> D-arabino-Hex-3-ulose 6-phosphate (R05338, EC 4.1.2.43). Catalysed by 3-hexulose-6-phosphate synthase: hxlA (GmarT_59230).
2) D-arabino-Hex-3-ulose 6-phosphate <=> D-Fructose 6-phosphate. Reaction R05339. No gene is listed for this step.
3) D-Fructose 6-phosphate <=> D-Fructose 1,6-bisphosphate. ATP + D-Fructose 6-phosphate <=> ADP + D-Fructose 1,6-bisphosphate (R00756, EC 2.7.1.11). Catalysed by ATP-dependent phosphofructokinase / diphosphate-dependent phosphofructokinase: pfp (GmarT_03490), pfkA1 (GmarT_23150), pfkA (GmarT_30020).
4) D-Fructose 1,6-bisphosphate <=> D-Glyceraldehyde 3-phosphate. D-Fructose 1,6-bisphosphate <=> Glycerone phosphate + D-Glyceraldehyde 3-phosphate (R01068, EC 4.1.2.13). Catalysed by fructose-bisphosphate aldolase, class I: GmarT_42680; fructose-bisphosphate aldolase, class II: fba (GmarT_10280).

Reaction sequence 16 (genes listed for only part of it)
1) Pyruvate => (R)-2-Methylmalate. Reaction R07399. No gene is listed for this step.
2) (R)-2-Methylmalate => 2-Methylmaleate. (R)-2-Methylmalate <=> 2-Methylmaleate + H2O (R03896, EC 4.2.1.35). Catalysed by 3-isopropylmalate/(R)-2-methylmalate dehydratase large subunit: leuC (GmarT_31550); 3-isopropylmalate/(R)-2-methylmalate dehydratase small subunit: leuD1 (GmarT_31560).
3) 2-Methylmaleate => D-erythro-3-Methylmalate. 2-Methylmaleate + H2O <=> D-erythro-3-Methylmalate (R03898, EC 4.2.1.35). Catalysed by 3-isopropylmalate/(R)-2-methylmalate dehydratase large subunit: leuC; 3-isopropylmalate/(R)-2-methylmalate dehydratase small subunit: leuD1.
4) D-erythro-3-Methylmalate => 2-Oxobutanoate. 2-Oxobutanoate + CO2 + NADH + H+ <=> D-erythro-3-Methylmalate + NAD+ (R00994, EC 1.1.1.85). Catalysed by 3-isopropylmalate dehydrogenase: leuB (GmarT_30450).

Reaction sequence 17 (genes listed for only part of it)
1) 3-Phospho-D-glycerate <=> 3-Phosphonooxypyruvate. 3-Phospho-D-glycerate + NAD+ <=> 3-Phosphonooxypyruvate + NADH + H+ (R01513, EC 1.1.1.95). Catalysed by D-3-phosphoglycerate dehydrogenase / 2-oxoglutarate reductase: serA_2 (GmarT_04030), hprA_1 (GmarT_43560).
2) 3-Phosphonooxypyruvate <=> O-Phospho-L-serine. O-Phospho-L-serine + 2-Oxoglutarate <=> 3-Phosphonooxypyruvate + L-Glutamate (R04173, EC 2.6.1.52). Catalysed by phosphoserine aminotransferase: serC (GmarT_35580).
3) O-Phospho-L-serine => L-Serine. Reaction R00582. No gene is listed for this step.

Further reactions
* N-Succinyl-2-L-amino-6-oxoheptanedioate => N-Succinyl-LL-2,6-diaminoheptanedioate. N-Succinyl-LL-2,6-diaminoheptanedioate + 2-Oxoglutarate <=> N-Succinyl-2-L-amino-6-oxoheptanedioate + L-Glutamate (R04475, EC 2.6.1.17). Catalysed by acetylornithine/N-succinyldiaminopimelate aminotransferase: argD.
* N-Acetyl-L-citrulline => L-Citrulline. N-Acetyl-L-citrulline + H2O <=> Acetate + L-Citrulline (R09107, EC 3.5.1.16). Catalysed by acetylornithine deacetylase: argE_1.
* L-Threonine => 2-Oxobutanoate. L-Threonine <=> 2-Oxobutanoate + Ammonia (R00996, EC 4.3.1.19). Catalysed by threonine dehydratase: ilvA (GmarT_31010), tdcB (GmarT_50420).
* L-Methionine => S-Adenosyl-L-methionine. Orthophosphate + Diphosphate + S-Adenosyl-L-methionine <=> ATP + L-Methionine + H2O (R00177, EC 2.5.1.6). Catalysed by S-adenosylmethionine synthetase: metK (GmarT_20750).
* S-Adenosyl-L-homocysteine => S-Ribosyl-L-homocysteine. S-Adenosyl-L-homocysteine + H2O <=> S-Ribosyl-L-homocysteine + Adenine (R00194, EC 3.2.2.9). Catalysed by adenosylhomocysteine nucleosidase: mtnN (GmarT_35570).
* O-Phospho-L-homoserine => L-Threonine. O-Phospho-L-homoserine + H2O <=> L-Threonine + Orthophosphate (R01466, EC 4.2.3.1). Catalysed by threonine synthase: thrC_1 (GmarT_15430), thrC_2 (GmarT_17410), thrC_3 (GmarT_59200).
* 3-(4-Hydroxyphenyl)pyruvate => L-Tyrosine. L-Tyrosine + 2-Oxoglutarate <=> 3-(4-Hydroxyphenyl)pyruvate + L-Glutamate (R00734, EC 2.6.1.1, 2.6.1.9). Catalysed by aspartate aminotransferase: GmarT_39360, GmarT_46880; histidinol-phosphate aminotransferase: hisC.
* L-Arogenate => L-Phenylalanine. L-Arogenate <=> L-Phenylalanine + H2O + CO2 (R00691, EC 4.2.1.51). Catalysed by chorismate mutase / prephenate dehydratase: pheA.
* D-Ribose 5-phosphate => 5-Phospho-alpha-D-ribose 1-diphosphate. ATP + D-Ribose 5-phosphate <=> AMP + 5-Phospho-alpha-D-ribose 1-diphosphate (R01049, EC 2.7.6.1). Catalysed by ribose-phosphate pyrophosphokinase: prs_1 (GmarT_35590), prs_2 (GmarT_43370).
* L-Aspartate 4-semialdehyde => L-2,4-Diaminobutanoate. L-Glutamate + L-Aspartate 4-semialdehyde <=> 2-Oxoglutarate + L-2,4-Diaminobutanoate (R06977, EC 2.6.1.76). Catalysed by diaminobutyrate-2-oxoglutarate transaminase: ectB (GmarT_46230).
* Pyruvate => Oxaloacetate. ATP + Pyruvate + HCO3- <=> ADP + Orthophosphate + Oxaloacetate (R00344, EC 6.4.1.1). Catalysed by pyruvate carboxylase: cfiB (GmarT_47210).
* 3-Methyl-2-oxobutanoic acid => alpha-Isopropylmalate. alpha-Isopropylmalate + CoA <=> Acetyl-CoA + 3-Methyl-2-oxobutanoic acid + H2O (R01213, EC 2.3.3.13). Catalysed by 2-isopropylmalate synthase: leuA_1 (GmarT_20840), leuA_2 (GmarT_37270), leuA_3 (GmarT_40130).
* alpha-Isopropylmalate => (2R,3S)-3-Isopropylmalate. (2R,3S)-3-Isopropylmalate <=> alpha-Isopropylmalate (R10170, EC 4.2.1.33). Catalysed by 3-isopropylmalate/(R)-2-methylmalate dehydratase large subunit: leuC; 3-isopropylmalate/(R)-2-methylmalate dehydratase small subunit: leuD1.
* (2R,3S)-3-Isopropylmalate => 4-Methyl-2-oxopentanoate. (2R,3S)-3-Isopropylmalate + NAD+ <=> 4-Methyl-2-oxopentanoate + CO2 + NADH + H+ (R10052, EC 1.1.1.85). Catalysed by 3-isopropylmalate dehydrogenase: leuB.
* L-Aspartate <=> Oxaloacetate. L-Aspartate + 2-Oxoglutarate <=> Oxaloacetate + L-Glutamate (R00355, EC 2.6.1.1). Catalysed by aspartate aminotransferase: GmarT_39360, GmarT_46880.
* L-Aspartate => L-Asparagine. ATP + L-Aspartate + L-Glutamine + H2O <=> AMP + Diphosphate + L-Asparagine + L-Glutamate (R00578, EC 6.3.5.4). Catalysed by asparagine synthase (glutamine-hydrolysing): asnB_1 (GmarT_17180), asnB_2 (GmarT_28750), GmarT_31420, asnO (GmarT_47670).
* L-Glutamate => L-Glutamine. ATP + L-Glutamate + Ammonia <=> ADP + Orthophosphate + L-Glutamine (R00253, EC 6.3.1.2). Catalysed by glutamine synthetase: glnA_1 (GmarT_05530), glnA_2 (GmarT_07160), glnA_3 (GmarT_40310), glnA_4 (GmarT_48880).
* L-Glutamine => L-Glutamate. 2 L-Glutamate + NADP+ <=> L-Glutamine + 2-Oxoglutarate + NADPH + H+ (R00114, EC 1.4.1.13). Catalysed by glutamate synthase (NADPH) large chain: gltB_1 (GmarT_08670); glutamate synthase (NADPH) small chain: gltB_2 (GmarT_08680).
* L-Threonine <=> Glycine. L-Threonine <=> Glycine + Acetaldehyde (R00751, EC 4.1.2.48). Catalysed by threonine aldolase: ltaA (GmarT_21660).
* Glycine <=> L-Serine. 5,10-Methylenetetrahydrofolate + Glycine + H2O <=> Tetrahydrofolate + L-Serine (R00945, EC 2.1.2.1). Catalysed by glycine hydroxymethyltransferase: glyA (GmarT_22570).
* L-Serine => Pyruvate. L-Serine <=> Pyruvate + Ammonia (R00220, EC 4.3.1.19). Catalysed by threonine dehydratase: ilvA, tdcB.
* (S)-1-Pyrroline-5-carboxylate => L-Proline. L-Proline + NAD+ <=> (S)-1-Pyrroline-5-carboxylate + NADH + H+ (R01248, EC 1.5.1.2). Catalysed by pyrroline-5-carboxylate reductase: proC.
* O-Phospho-L-serine => L-Cysteine. O-Phospho-L-serine + Hydrogen sulfide <=> L-Cysteine + Orthophosphate (R07274, EC 2.5.1.47). Catalysed by cysteine synthase: cysK.
* L-Histidinol => L-Histidine. L-Histidinol + 2 NAD+ + H2O <=> L-Histidine + 2 NADH + 2 H+ (R01158, EC 1.1.1.23). Catalysed by histidinol dehydrogenase: hisD.
* L-Leucine <=> 4-Methyl-2-oxopentanoate. L-Leucine + 2-Oxoglutarate <=> 4-Methyl-2-oxopentanoate + L-Glutamate (R01090, EC 2.6.1.42). Catalysed by branched-chain amino acid aminotransferase: ilvE_1, dat, ilvE_2.

Name of this pathway: Biosynthesis of amino acids - Gimesia maris
KEGG pathway gmr01230
Class: Pathway map

Modules complete in this genome
* Lysine biosynthesis, DAP aminotransferase pathway, aspartate => lysine (M00527)
* Valine/isoleucine biosynthesis, pyruvate => valine / 2-oxobutanoate => isoleucine (M00019)
* Cysteine biosynthesis, serine => cysteine (M00021)
* Shikimate pathway, phosphoenolpyruvate + erythrose-4P => chorismate (M00022)
* Ornithine biosynthesis, glutamate => ornithine (M00028)
* Ectoine biosynthesis, aspartate => ectoine (M00033)
* Citrate cycle, first carbon oxidation, oxaloacetate => 2-oxoglutarate (M00010)
* Glycolysis, core module involving three-carbon compounds (M00002)
* PRPP biosynthesis, ribose-5P => PRPP (M00005)
* Pentose phosphate pathway, non-oxidative phase, fructose-6P => ribose-5P (M00007)
* Proline biosynthesis, glutamate => proline (M00015)
* Isoleucine biosynthesis, threonine => 2-oxobutanoate => isoleucine (M00570)
* Leucine biosynthesis, 2-oxoisovalerate => 2-oxoisocaproate (M00432)
* Arginine biosynthesis, ornithine => arginine (M00844)
